Proline, 4-hydroxyproline uptake and utilization in Nitrobacter winogradskyi
Subsystem of Nitrobacter_winogradskyi_Nb-255_SEED_model (yw595/SEED), a genome-scale metabolic model of Nitrobacter winogradskyi. It holds 3 reactions and 1 gene.

1. L-Glutamate 5-semialdehyde:NAD+ oxidoreductase, EC 1.5.1.12
   H2O + NAD + L-Glutamate5-semialdehyde <=> NADH + L-Glutamate + 2 H+  (cytosol)
   Genes: peg.3063

2. trans-4-Hydroxy-L-proline:NAD+ oxidoreductase, EC 1.5.1.12
   FAD + trans-4-Hydroxy-L-proline <=> FADH2 + 3-Hydroxy-L-1-pyrroline-5-carboxylate  (cytosol)
   Genes: peg.3063

3. Proline dehydrogenase, EC 1.5.99.8
   FAD + L-Proline <=> FADH2 + 1-Pyrroline-5-carboxylate  (cytosol)
   Genes: peg.3063